# Aminoacyl-tRNA biosynthesis - Methanococcus maripaludis DSM 2067
KEGG pathway mmad00970
Organism: Methanococcus maripaludis DSM 2067 (Prokaryotes > Archaea > Methanobacteriota > Methanococcus)
Derived from the reference map by orthology, which does not show that the pathway is active here.
Class: Genetic Information Processing > Translation

[Reactions]
  L-Tyrosine => L-Tyrosyl-tRNA(Tyr). ATP + L-Tyrosine + tRNA(Tyr) <=> AMP + Diphosphate + L-Tyrosyl-tRNA(Tyr) (R02918, EC 6.1.1.1). Catalysed by tyrosyl-tRNA synthetase: tyrS (MMJJ_07950).
  L-Alanine => L-Alanyl-tRNA. ATP + L-Alanine + tRNA(Ala) <=> AMP + Diphosphate + L-Alanyl-tRNA (R03038, EC 6.1.1.7). Catalysed by alanyl-tRNA synthetase: alaS (MMJJ_06400).
  L-Arginine => L-Arginyl-tRNA(Arg). ATP + L-Arginine + tRNA(Arg) <=> AMP + Diphosphate + L-Arginyl-tRNA(Arg) (R03646, EC 6.1.1.19). Catalysed by arginyl-tRNA synthetase: argS (MMJJ_18280).
  L-Aspartate => L-Aspartyl-tRNA(Asn). ATP + L-Aspartate + tRNA(Asn) <=> AMP + Diphosphate + L-Aspartyl-tRNA(Asn) (R03647, EC 6.1.1.23). Catalysed by nondiscriminating aspartyl-tRNA synthetase: asnS (MMJJ_12200).
  L-Asparaginyl-tRNA(Asn) => L-Aspartyl-tRNA(Asn). L-Asparaginyl-tRNA(Asn) + L-Glutamate + Orthophosphate + ADP <=> L-Aspartyl-tRNA(Asn) + L-Glutamine + ATP + H2O (R04212, EC 6.3.5.6). Catalysed by aspartyl-tRNA(Asn)/glutamyl-tRNA(Gln) amidotransferase subunit A: gatA (MMJJ_13280); aspartyl-tRNA(Asn)/glutamyl-tRNA(Gln) amidotransferase subunit B: gatB_1 (MMJJ_00450); aspartyl-tRNA(Asn)/glutamyl-tRNA(Gln) amidotransferase subunit C: MMJJ_04100.
  L-Cysteine => L-Cysteinyl-tRNA(Cys). ATP + L-Cysteine + tRNA(Cys) <=> AMP + Diphosphate + L-Cysteinyl-tRNA(Cys) (R03650, EC 6.1.1.16). Catalysed by cysteinyl-tRNA synthetase: cysS (MMJJ_17900).
  Glutaminyl-tRNA => L-Glutamyl-tRNA(Gln). Glutaminyl-tRNA + L-Glutamate + Orthophosphate + ADP <=> L-Glutamyl-tRNA(Gln) + L-Glutamine + ATP + H2O (R03905, EC 6.3.5.7). Catalysed by aspartyl-tRNA(Asn)/glutamyl-tRNA(Gln) amidotransferase subunit A: gatA; aspartyl-tRNA(Asn)/glutamyl-tRNA(Gln) amidotransferase subunit B: gatB_1; aspartyl-tRNA(Asn)/glutamyl-tRNA(Gln) amidotransferase subunit C: MMJJ_04100; glutamyl-tRNA(Gln) amidotransferase subunit E: gatB_2 (MMJJ_15800); glutamyl-tRNA(Gln) amidotransferase subunit D: ansA (MMJJ_15790).
  Glycine => Glycyl-tRNA(Gly). ATP + Glycine + tRNA(Gly) <=> AMP + Diphosphate + Glycyl-tRNA(Gly) (R03654, EC 6.1.1.14). Catalysed by glycyl-tRNA synthetase: glyQS (MMJJ_08490).
  L-Histidine => L-Histidyl-tRNA(His). ATP + L-Histidine + tRNA(His) <=> AMP + Diphosphate + L-Histidyl-tRNA(His) (R03655, EC 6.1.1.21). Catalysed by histidyl-tRNA synthetase: hisS (MMJJ_12220).
  L-Isoleucine => L-Isoleucyl-tRNA(Ile). ATP + L-Isoleucine + tRNA(Ile) <=> AMP + Diphosphate + L-Isoleucyl-tRNA(Ile) (R03656, EC 6.1.1.5). Catalysed by isoleucyl-tRNA synthetase: ileS (MMJJ_13640).
  L-Leucine => L-Leucyl-tRNA. ATP + L-Leucine + tRNA(Leu) <=> AMP + Diphosphate + L-Leucyl-tRNA (R03657, EC 6.1.1.4). Catalysed by leucyl-tRNA synthetase: valS_1 (MMJJ_02800).
  L-Lysine => L-Lysyl-tRNA. ATP + L-Lysine + tRNA(Lys) <=> AMP + Diphosphate + L-Lysyl-tRNA (R03658, EC 6.1.1.6). Catalysed by lysyl-tRNA synthetase, class I: lysS (MMJJ_15240).
  L-Methionine => L-Methionyl-tRNA. ATP + L-Methionine + tRNA(Met) <=> AMP + Diphosphate + L-Methionyl-tRNA (R03659, EC 6.1.1.10). Catalysed by methionyl-tRNA synthetase: metG (MMJJ_07320).
  L-Phenylalanine => L-Phenylalanyl-tRNA(Phe). ATP + L-Phenylalanine + tRNA(Phe) <=> AMP + Diphosphate + L-Phenylalanyl-tRNA(Phe) (R03660, EC 6.1.1.20). Catalysed by phenylalanyl-tRNA synthetase alpha chain: pheS (MMJJ_13420); phenylalanyl-tRNA synthetase beta chain: pheT (MMJJ_15900).
  L-Proline => L-Prolyl-tRNA(Pro). ATP + L-Proline + tRNA(Pro) <=> AMP + Diphosphate + L-Prolyl-tRNA(Pro) (R03661, EC 6.1.1.15). Catalysed by prolyl-tRNA synthetase: proS (MMJJ_02810).
  L-Serine => L-Seryl-tRNA(Ser). ATP + L-Serine + tRNA(Ser) <=> AMP + Diphosphate + L-Seryl-tRNA(Ser) (R03662, EC 6.1.1.11). Catalysed by seryl-tRNA synthetase: MMJJ_01130.
  L-Threonine => L-Threonyl-tRNA(Thr). ATP + L-Threonine + tRNA(Thr) <=> AMP + Diphosphate + L-Threonyl-tRNA(Thr) (R03663, EC 6.1.1.3). Catalysed by threonyl-tRNA synthetase: thrS (MMJJ_06230).
  L-Tryptophan => L-Tryptophanyl-tRNA(Trp). ATP + L-Tryptophan + tRNA(Trp) <=> AMP + Diphosphate + L-Tryptophanyl-tRNA(Trp) (R03664, EC 6.1.1.2). Catalysed by tryptophanyl-tRNA synthetase: trpS (MMJJ_12440).
  L-Valine => L-Valyl-tRNA(Val). ATP + L-Valine + tRNA(Val) <=> AMP + Diphosphate + L-Valyl-tRNA(Val) (R03665, EC 6.1.1.9). Catalysed by valyl-tRNA synthetase: valS_2 (MMJJ_04010).
  L-Aspartate => L-Aspartyl-tRNA(Asp). tRNA(Asp) + L-Aspartate + ATP <=> L-Aspartyl-tRNA(Asp) + Diphosphate + AMP (R05577, EC 6.1.1.23). Catalysed by nondiscriminating aspartyl-tRNA synthetase: asnS.
  L-Glutamate => L-Glutamyl-tRNA(Glu). tRNA(Glu) + L-Glutamate + ATP <=> L-Glutamyl-tRNA(Glu) + Diphosphate + AMP (R05578, EC 6.1.1.17). Catalysed by glutamyl-tRNA synthetase: glnS (MMJJ_18430).
  L-Serine => L-Seryl-tRNA(Sec). ATP + L-Serine + tRNA(Sec) <=> AMP + Diphosphate + L-Seryl-tRNA(Sec) (R08218, EC 6.1.1.11). Catalysed by seryl-tRNA synthetase: MMJJ_01130.
  L-Seryl-tRNA(Sec) => L-Selenocysteinyl-tRNA(Sec). L-Seryl-tRNA(Sec) + Selenophosphoric acid <=> L-Selenocysteinyl-tRNA(Sec) + Orthophosphate (R08219, EC 2.9.1.1). Catalysed by L-seryl-tRNA(Ser) seleniumtransferase: MMJJ_10990.
  L-Seryl-tRNA(Sec) => O-Phosphoseryl-tRNA(Sec). L-Seryl-tRNA(Sec) + ATP <=> O-Phosphoseryl-tRNA(Sec) + ADP (R08223, EC 2.7.1.164). Catalysed by O-phosphoseryl-tRNA(Sec) kinase: mtaD_2 (MMJJ_13480).
  O-Phosphoseryl-tRNA(Sec) => L-Selenocysteinyl-tRNA(Sec). O-Phosphoseryl-tRNA(Sec) + Selenophosphoric acid + H2O <=> L-Selenocysteinyl-tRNA(Sec) + 2 Orthophosphate (R08224, EC 2.9.1.2). Catalysed by O-phospho-L-seryl-tRNASec:L-selenocysteinyl-tRNA synthase: spcS (MMJJ_03890).
  O-Phospho-L-serine => O-Phosphoseryl-tRNA(Cys). O-Phospho-L-serine + tRNA(Cys) + ATP <=> O-Phosphoseryl-tRNA(Cys) + Diphosphate + AMP (R08576, EC 6.1.1.27). Catalysed by O-phosphoseryl-tRNA synthetase: sepS (MMJJ_02890).
  O-Phosphoseryl-tRNA(Cys) => L-Cysteinyl-tRNA(Cys). O-Phosphoseryl-tRNA(Cys) + Hydrogen sulfide <=> L-Cysteinyl-tRNA(Cys) + Orthophosphate (R08577, EC 2.5.1.73). Catalysed by Sep-tRNA:Cys-tRNA synthetase: pscS (MMJJ_16050).

[Other genes on the map]
  MMJJ_11770: tRNA Asn [K14220]
  MMJJ_15230: tRNA Cys [K14222]
  MMJJ_10240: tRNA Gln [K14223]
  MMJJ_11810: tRNA His [K14226]
  MMJJ_12960: tRNA Ile [K14227]
  MMJJ_11760: tRNA Phe [K14231]
  MMJJ_09880: tRNA Tyr [K14236]
  MMJJ_11260: tRNA Sec [K14238]
